D-Glutamine and D-glutamate metabolism in Streptococcus agalactiae
Subsystem of 1311.983 (emmamglass/Bacterial_Pathogens_GENRE_Database), a genome-scale metabolic model of Streptococcus agalactiae. It holds 3 reactions and 4 genes.
The model file names no subsystems; reactions are grouped by the subsystem or pathway that their identifiers have in BiGG, VMH, KEGG or MetaCyc, so a group may be only a fragment of its pathway.
Identifiers like sak:SAK_1630 are KEGG genes, often of other species, which seem to stand in for this genome's matching genes.

- UDP-MurNAc + ATP + L-Alanine → UDP-N-acetylmuramoyl-L-alanine + ADP + Phosphate + H+ in the cytosol. UDP-N-acetylmuramate:L-alanine ligase (ADP-forming) (EC 6.3.2.8), encoded by sak:SAK_1630 or metz:METMT2_0819.
- UDP-N-acetylmuramoyl-L-alanine + ATP + D-Glutamate → UDP-N-acetylmuramoyl-L-alanyl-D-glutamate + ADP + Phosphate + H+ in the cytosol. UDP-N-acetylmuramoyl-L-alanine:D-glutamate ligase(ADP-forming) (EC 6.3.2.9), encoded by sag:SAG0475.
- L-Glutamate ⇌ D-Glutamate in the cytosol. Glutamate Racemase (EC 5.1.1.3), encoded by san:gbs1649.

Genes: sak:SAK_1630, metz:METMT2_0819, san:gbs1649, sag:SAG0475